C5-branched dibasic acid metabolism in Homo sapiens
Subsystem of model_modified (SysBioChalmers/EnzymeConstrained_humanModels), a genome-scale metabolic model of Homo sapiens. It holds 4 reactions and 3 genes.

reaction | equation | compartment | EC | gene rule | PMID
HMR_8662 | CoA + GTP + itaconate <-> GDP + itaconyl-CoA + Pi | mitochondria | 6.2.1.5 | SUCLA2 or SUCLG1 or SUCLG2 | -
HMR_8663 | ADP + itaconyl-CoA + Pi <-> ATP + CoA + itaconate | mitochondria | 6.2.1.5 | SUCLA2 or SUCLG1 or SUCLG2 | -
HMR_8667 | ADP + mesaconyl-CoA + Pi <-> ATP + CoA + mesaconate | mitochondria | 6.2.1.5 | SUCLA2 or SUCLG1 or SUCLG2 | -
HMR_8668 | CoA + GTP + mesaconate <-> GDP + mesaconyl-CoA + Pi | mitochondria | 6.2.1.5 | SUCLA2 or SUCLG1 or SUCLG2 | -